Transport in Escherichia coli (genome 562.61711) (part 1 of 2)
Subsystem of BiGGr 562_61711, a genome-scale metabolic model of Escherichia coli (genome 562.61711). It holds 132 reactions and 107 genes.
The model file names no subsystems; reactions are grouped by the subsystem or pathway that their identifiers have in BiGG, VMH, KEGG or MetaCyc, so a group may be only a fragment of its pathway.

reaction | equation | compartment | EC | gene rule | PMID
N-acetylmuramate transport via diffusion (extracellular to periplasm) | N-Acetylmuramate [extracellular space] → N-Acetylmuramate [periplasm] | several | - | GDFGGECI_03740 or GDFGGECI_04365 or GDFGGECI_00114 or GDFGGECI_01015 | -
N-acetylmuramate transport via PEP:Pyr PTS (periplasm) | N-Acetylmuramate [periplasm] + phosphonatoenolpyruvate [cytosol] → N-acetyl-beta-muramate 6-phosphate [cytosol] + pyruvate [cytosol] | several | - | GDFGGECI_01207 and GDFGGECI_01206 and GDFGGECI_01205 and GDFGGECI_01217 | -
Nitrate reductase (Ubiquinol-8) | nitrate [periplasm] + ubiquinol-8 [cytosol] → water [periplasm] + nitrite [periplasm] + ubiquinone-8 [cytosol] | several | - | GDFGGECI_01004 and GDFGGECI_01001 and GDFGGECI_01003 and GDFGGECI_01005 and GDFGGECI_01002 | -
Nitrite Reductase (Menaquinole-8, periplasm) | 2 hydron [periplasm] + 3 menaquinol-8 [cytosol] + nitrite [periplasm] → 2 water [periplasm] + 3 menaquinone-8 [cytosol] + ammonium [periplasm] | several | - | GDFGGECI_02988 and GDFGGECI_02989 and GDFGGECI_02990 and GDFGGECI_02991 | -
DsbA protein reoxidation reaction (anaerobic) | Periplasmic protein disulfide isomerase I (reduced) [periplasm] + menaquinone-8 [cytosol] → Periplasmic protein disulfide isomerase I (oxidized) [periplasm] + menaquinol-8 [cytosol] | several | - | GDFGGECI_04632 and GDFGGECI_02750 | -
Nitrate reductase (Menaquinol-8) (periplasm) | 2 hydron [cytosol] + menaquinol-8 [cytosol] + nitrate [cytosol] → water [cytosol] + 2 hydron [periplasm] + menaquinone-8 [cytosol] + nitrite [cytosol] | several | - | (GDFGGECI_00169 and GDFGGECI_00170 and GDFGGECI_00168 and GDFGGECI_00167) or (GDFGGECI_04709 and GDFGGECI_04712 and GDFGGECI_04711 and GDFGGECI_04710) | -
thymidine transport in via proton symport (periplasm) | hydron [periplasm] + thymidine [periplasm] ⇌ hydron [cytosol] + thymidine [cytosol] | several | - | GDFGGECI_01195 | -
adenosine transport in via proton symport (periplasm) | adenosine [periplasm] + hydron [periplasm] ⇌ adenosine [cytosol] + hydron [cytosol] | several | - | GDFGGECI_01195 | -
cytidine transport in via proton symport (periplasm) | cytidine [periplasm] + hydron [periplasm] ⇌ cytidine [cytosol] + hydron [cytosol] | several | - | GDFGGECI_01195 | -
Nitrate reductase (Ubiquinol-8) (periplasm) | 2 hydron [cytosol] + nitrate [cytosol] + ubiquinol-8 [cytosol] → water [cytosol] + 2 hydron [periplasm] + nitrite [cytosol] + ubiquinone-8 [cytosol] | several | - | (GDFGGECI_00169 and GDFGGECI_00170 and GDFGGECI_00168 and GDFGGECI_00167) or (GDFGGECI_04709 and GDFGGECI_04712 and GDFGGECI_04711 and GDFGGECI_04710) | -
Coprogen transport via ton system (extracellular) | Coprogen [extracellular space] + hydron [periplasm] → Coprogen [periplasm] + hydron [cytosol] | several | - | GDFGGECI_04515 and GDFGGECI_04743 and GDFGGECI_01796 and GDFGGECI_01797 | -
Coprogen transport via ABC system (periplasm) | ATP(4-) [cytosol] + Coprogen [periplasm] + water [cytosol] → ADP(3-) [cytosol] + Coprogen [cytosol] + hydron [cytosol] + hydrogenphosphate [cytosol] | several | - | GDFGGECI_03620 and GDFGGECI_03622 and GDFGGECI_03621 | -
Ferric-dicitrate transport via ton system (extracellular) | Fe(III)dicitrate [extracellular space] + hydron [periplasm] → Fe(III)dicitrate [periplasm] + hydron [cytosol] | several | - | GDFGGECI_04743 and GDFGGECI_01796 and GDFGGECI_01797 and GDFGGECI_03301 | -
Iron transport from ferric-dicitrate via ABC system (periplasm) | ATP(4-) [cytosol] + Fe(III)dicitrate [periplasm] + water [cytosol] → ADP(3-) [cytosol] + 2 citrate(3-) [cytosol] + iron(3+) [cytosol] + hydron [cytosol] + hydrogenphosphate [cytosol] | several | - | GDFGGECI_03297 and GDFGGECI_03298 and GDFGGECI_03299 and GDFGGECI_03300 | -
Fe-enterobactin transport via ton system (extracellular) | Fe-enterobactin [extracellular space] + hydron [periplasm] → Fe-enterobactin [periplasm] + hydron [cytosol] | several | - | GDFGGECI_04022 and GDFGGECI_04743 and GDFGGECI_01796 and GDFGGECI_01797 | -
Fe-enterobactin transport via ABC system (periplasm) | ATP(4-) [cytosol] + Fe-enterobactin [periplasm] + water [cytosol] → ADP(3-) [cytosol] + Fe-enterobactin [cytosol] + hydron [cytosol] + hydrogenphosphate [cytosol] | several | - | GDFGGECI_04028 and GDFGGECI_04031 and GDFGGECI_04029 and GDFGGECI_04027 | -
Ferroxamine (minus Fe3) secretion (to extracellular) | Ferroxamine minus Fe(3) [periplasm] + hydron [periplasm] → Ferroxamine minus Fe(3) [extracellular space] + hydron [cytosol] | several | - | - | -
Fe(III)hydroxamate unloaded secretion (extracellular) | Fe(III)hydoxamate, unloaded [periplasm] + hydron [periplasm] → Fe(III)hydoxamate, unloaded [extracellular space] + hydron [cytosol] | several | - | - | -
Ferroxamine (minus Fe3) secretion (to periplasm) | Ferroxamine minus Fe(3) [cytosol] + hydron [periplasm] → Ferroxamine minus Fe(3) [periplasm] + hydron [cytosol] | several | - | - | -
Ferrichrome (minus Fe) secretion (to periplasm) | Ferrichrome minus Fe(III) [cytosol] + hydron [periplasm] → Ferrichrome minus Fe(III) [periplasm] + hydron [cytosol] | several | - | - | -
Ferrichrome (minus Fe) secretion (to extracellular) | Ferrichrome minus Fe(III) [periplasm] + hydron [periplasm] → Ferrichrome minus Fe(III) [extracellular space] + hydron [cytosol] | several | - | - | -
Nitrite Reductase (Ubiquinole-8, periplasm) | 2 hydron [periplasm] + nitrite [periplasm] + 3 ubiquinol-8 [cytosol] → 2 water [periplasm] + ammonium [periplasm] + 3 ubiquinone-8 [cytosol] | several | - | GDFGGECI_02988 and GDFGGECI_02989 and GDFGGECI_02990 and GDFGGECI_02991 | -
GlcNAc-anhMurNAc tripeptide transport in via proton symport (periplasm) | N-Acetyl-D-glucosamine(anhydrous)N-Acetylmuramyl-tripeptide [periplasm] + hydron [periplasm] → N-Acetyl-D-glucosamine(anhydrous)N-Acetylmuramyl-tripeptide [cytosol] + hydron [cytosol] | several | - | GDFGGECI_03888 | -
GlcNAc-anhMurNAc tetrapeptide transport in via proton symport (periplasm) | N-Acetyl-D-glucosamine(anhydrous)N-Acetylmuramyl-tetrapeptide [periplasm] + hydron [periplasm] → N-Acetyl-D-glucosamine(anhydrous)N-Acetylmuramyl-tetrapeptide [cytosol] + hydron [cytosol] | several | - | GDFGGECI_03888 | -
GlcNAc-anhMurNAc transport in via proton symport (periplasm) | N-Acetyl-D-glucosamine(anhydrous)N-Acetylmuramic acid [periplasm] + hydron [periplasm] → N-Acetyl-D-glucosamine(anhydrous)N-Acetylmuramic acid [cytosol] + hydron [cytosol] | several | - | GDFGGECI_03888 | -
Coprogen unloaded secretion | Coprogen unloaded (no Fe(III)) [cytosol] + hydron [periplasm] → Coprogen unloaded (no Fe(III)) [periplasm] + hydron [cytosol] | several | - | - | -
Coprogen unloaded secretion (extracellular) | Coprogen unloaded (no Fe(III)) [periplasm] + hydron [periplasm] → Coprogen unloaded (no Fe(III)) [extracellular space] + hydron [cytosol] | several | - | - | -
Ferrichrome transport via ton system (extracellular) | Ferrichrome [extracellular space] + hydron [periplasm] → Ferrichrome [periplasm] + hydron [cytosol] | several | - | GDFGGECI_04743 and GDFGGECI_01796 and GDFGGECI_01797 and GDFGGECI_03619 | -
Ferrichrome transport via ABC system (periplasm) | ATP(4-) [cytosol] + Ferrichrome [periplasm] + water [cytosol] → ADP(3-) [cytosol] + Ferrichrome [cytosol] + hydron [cytosol] + hydrogenphosphate [cytosol] | several | - | GDFGGECI_03622 and GDFGGECI_03621 and GDFGGECI_03620 | -
Aerobactin transport via ton system (extracellular) | Aerobactin [extracellular space] + hydron [periplasm] → Aerobactin [periplasm] + hydron [cytosol] | several | - | - | -
Aerobactin transport via ABC system (periplasm) | Aerobactin [periplasm] + ATP(4-) [cytosol] + water [cytosol] → ADP(3-) [cytosol] + Aerobactin [cytosol] + hydron [cytosol] + hydrogenphosphate [cytosol] | several | - | GDFGGECI_03620 and GDFGGECI_03622 and GDFGGECI_03621 | -
Fe(III)hydroxamine transport via ton system (extracellular) | Fe(III)hydroxamate [extracellular space] + hydron [periplasm] → Fe(III)hydroxamate [periplasm] + hydron [cytosol] | several | - | GDFGGECI_04743 and GDFGGECI_01796 and GDFGGECI_01797 and GDFGGECI_03619 | -
Ferric-dicitrate transport via ABC system (periplasm) | ATP(4-) [cytosol] + Fe(III)hydroxamate [periplasm] + water [cytosol] → ADP(3-) [cytosol] + Fe(III)hydroxamate [cytosol] + hydron [cytosol] + hydrogenphosphate [cytosol] | several | - | GDFGGECI_03620 and GDFGGECI_03621 and GDFGGECI_03622 | -
Fe(III)hydroxamate unloaded secretion | Fe(III)hydoxamate, unloaded [cytosol] + hydron [periplasm] → Fe(III)hydoxamate, unloaded [periplasm] + hydron [cytosol] | several | - | - | -
Ferric 2,3-dihydroxybenzoylserine transport via ton system (extracellular) | Ferric 2,3-dihydroxybenzoylserine [extracellular space] + hydron [periplasm] → Ferric 2,3-dihydroxybenzoylserine [periplasm] + hydron [cytosol] | several | - | (GDFGGECI_04743 and GDFGGECI_01796 and GDFGGECI_01797 and GDFGGECI_04245) or (GDFGGECI_04743 and GDFGGECI_01796 and GDFGGECI_01797 and GDFGGECI_00954) | -
Ferroxamine transport via ton system (extracellular) | Generic ferrioxamine-Fe-III [extracellular space] + hydron [periplasm] → Generic ferrioxamine-Fe-III [periplasm] + hydron [cytosol] | several | - | GDFGGECI_03619 and GDFGGECI_04743 and GDFGGECI_01796 and GDFGGECI_01797 | -
Ferroxamine transport via ABC system (periplasm) | ATP(4-) [cytosol] + Generic ferrioxamine-Fe-III [periplasm] + water [cytosol] → ADP(3-) [cytosol] + Generic ferrioxamine-Fe-III [cytosol] + hydron [cytosol] + hydrogenphosphate [cytosol] | several | - | GDFGGECI_03621 and GDFGGECI_03622 and GDFGGECI_03620 | -
2,3-diaminopropionate transport in via proton symport | 2,3-diaminopropionate [periplasm] + hydron [periplasm] → 2,3-diaminopropionate [cytosol] + hydron [cytosol] | several | - | - | -
Fusidic acid transport via TolC system | Fusidic acid [periplasm] + hydron [periplasm] → Fusidic acid [extracellular space] + hydron [cytosol] | several | - | (GDFGGECI_03917 and GDFGGECI_01837 and GDFGGECI_03916) or (GDFGGECI_03917 and GDFGGECI_01837 and GDFGGECI_01248) | -
Fusidic acid transport via diffusion (extracellular to periplasm) | Fusidic acid [extracellular space] ⇌ Fusidic acid [periplasm] | several | - | GDFGGECI_01015 or GDFGGECI_04365 or GDFGGECI_00114 or GDFGGECI_03740 | -
Indole transport via proton symport, irreversible (periplasm) | hydron [periplasm] + 3H-indole [periplasm] → hydron [cytosol] + 3H-indole [cytosol] | several | - | GDFGGECI_01954 | -
1-O-methyl-Beta-D-glucuronate transport via proton symport (periplasm) | hydron [periplasm] + 1-O-methyl-Beta-D-glucuronate [periplasm] → hydron [cytosol] + 1-O-methyl-Beta-D-glucuronate [cytosol] | several | - | GDFGGECI_00264 | -
Nitrate reductase (Menaquinol-8) (periplasm) | menaquinol-8 [cytosol] + nitrate [periplasm] → water [periplasm] + menaquinone-8 [cytosol] + nitrite [periplasm] | several | - | GDFGGECI_01005 and GDFGGECI_01002 and GDFGGECI_01001 | -
L-ascorbate transport via PEP:Pyr PTS (periplasm) | L-ascorbic acid [periplasm] + phosphonatoenolpyruvate [cytosol] → L-ascorbate-6-phosphate [cytosol] + pyruvate [cytosol] | several | - | GDFGGECI_03200 and GDFGGECI_03198 and GDFGGECI_01205 and GDFGGECI_01206 and GDFGGECI_03199 | -
Maltotriose transport via diffusion (extracellular to periplasm) irreversible | Maltotriose [extracellular space] → Maltotriose [periplasm] | several | - | GDFGGECI_02938 | -
Maltotriose transport via ABC system (periplasm) | ATP(4-) [cytosol] + water [cytosol] + Maltotriose [periplasm] → ADP(3-) [cytosol] + hydron [cytosol] + Maltotriose [cytosol] + hydrogenphosphate [cytosol] | several | - | GDFGGECI_02936 and GDFGGECI_02937 and GDFGGECI_02935 and GDFGGECI_02934 | -
MaltotetraoseMaltotriose transport via diffusion (extracellular to periplasm) irreversible | Maltotetraose [extracellular space] → Maltotetraose [periplasm] | several | - | GDFGGECI_02938 | -
Maltotetraose transport via ABC system (periplasm) | ATP(4-) [cytosol] + water [cytosol] + Maltotetraose [periplasm] → ADP(3-) [cytosol] + hydron [cytosol] + Maltotetraose [cytosol] + hydrogenphosphate [cytosol] | several | - | GDFGGECI_02935 and GDFGGECI_02934 and GDFGGECI_02936 and GDFGGECI_02937 | -
MaltopentaoseMaltotriose transport via diffusion (extracellular to periplasm) irreversible | Maltopentaose [extracellular space] → Maltopentaose [periplasm] | several | - | GDFGGECI_02938 | -
Maltopentaose transport via ABC system (periplasm) | ATP(4-) [cytosol] + water [cytosol] + Maltopentaose [periplasm] → ADP(3-) [cytosol] + hydron [cytosol] + Maltopentaose [cytosol] + hydrogenphosphate [cytosol] | several | - | GDFGGECI_02937 and GDFGGECI_02934 and GDFGGECI_02935 and GDFGGECI_02936 | -
Thiosulfate transport via diffusion (extracellular to periplasm) | Thiosulfate [extracellular space] ⇌ Thiosulfate [periplasm] | several | - | GDFGGECI_03740 or GDFGGECI_04365 or GDFGGECI_00114 or GDFGGECI_01015 | -
Thiosulfate transport via ABC system (periplasm) | ATP(4-) [cytosol] + water [cytosol] + Thiosulfate [periplasm] → ADP(3-) [cytosol] + hydron [cytosol] + hydrogenphosphate [cytosol] + Thiosulfate [cytosol] | several | - | (GDFGGECI_01212 and GDFGGECI_01211 and GDFGGECI_01213 and GDFGGECI_02808) or (GDFGGECI_01211 and GDFGGECI_01214 and GDFGGECI_01213 and GDFGGECI_01212) | -
Lipid (cold) A transport via ABC system (periplasm) | ATP(4-) [cytosol] + water [cytosol] + Cold adapted KDO(2)-lipid (A) [cytosol] → ADP(3-) [cytosol] + hydron [cytosol] + Cold adapted KDO(2)-lipid (A) [periplasm] + hydrogenphosphate [cytosol] | several | - | GDFGGECI_04350 | -
Cold lipid A transport via ABC system (periplasm to extracellular) | ATP(4-) [cytosol] + water [cytosol] + Cold adapted KDO(2)-lipid (A) [periplasm] → ADP(3-) [cytosol] + hydron [cytosol] + Cold adapted KDO(2)-lipid (A) [extracellular space] + hydrogenphosphate [cytosol] | several | - | GDFGGECI_03262 and GDFGGECI_03261 and GDFGGECI_01992 and GDFGGECI_01994 and GDFGGECI_01993 and GDFGGECI_03499 and GDFGGECI_04079 | -
D-methionine transport via diffusion (extracellular to periplasm) | D-Methionine [extracellular space] ⇌ D-Methionine [periplasm] | several | - | GDFGGECI_03740 or GDFGGECI_04365 or GDFGGECI_00114 or GDFGGECI_01015 | -
D-methionine transport via ABC system (periplasm) | ATP(4-) [cytosol] + water [cytosol] + D-Methionine [periplasm] → ADP(3-) [cytosol] + hydron [cytosol] + D-Methionine [cytosol] + hydrogenphosphate [cytosol] | several | - | GDFGGECI_03667 and GDFGGECI_03668 and GDFGGECI_03666 | -
1,4-alpha-D-glucan transport via diffusion (extracellular to periplasm) irreversible | 1,4-alpha-D-glucan [extracellular space] → 1,4-alpha-D-glucan [periplasm] | several | - | GDFGGECI_02938 | -
1,4-alpha-D-glucan transport via ABC system (periplasm) | 1,4-alpha-D-glucan [periplasm] + ATP(4-) [cytosol] + water [cytosol] → 1,4-alpha-D-glucan [cytosol] + ADP(3-) [cytosol] + hydron [cytosol] + hydrogenphosphate [cytosol] | several | - | GDFGGECI_02934 and GDFGGECI_02936 and GDFGGECI_02937 and GDFGGECI_02935 | -
LalaDgluMdapDala (pentapeptide) transport via diffusion (extracellular to periplasm) | L-alanine-D-glutamate-meso-2,6-diaminoheptanedioate-D-alanine [extracellular space] ⇌ L-alanine-D-glutamate-meso-2,6-diaminoheptanedioate-D-alanine [periplasm] | several | - | GDFGGECI_03740 or GDFGGECI_04365 or GDFGGECI_00114 or GDFGGECI_01015 | -
Tetrapeptide (LalaDgluMdapDala) transport via ABC system (periplasm) | L-alanine-D-glutamate-meso-2,6-diaminoheptanedioate-D-alanine [periplasm] + ATP(4-) [cytosol] + water [cytosol] → L-alanine-D-glutamate-meso-2,6-diaminoheptanedioate-D-alanine [cytosol] + ADP(3-) [cytosol] + hydron [cytosol] + hydrogenphosphate [cytosol] | several | - | (GDFGGECI_04734 and GDFGGECI_04738 and GDFGGECI_04735 and GDFGGECI_04736 and GDFGGECI_04737) or (GDFGGECI_00976 and GDFGGECI_00979 and GDFGGECI_00977 and GDFGGECI_00978) | -
LalaDgluMdap (tripeptide) transport via diffusion (extracellular to periplasm) | L-alanine-D-glutamate-meso-2,6-diaminoheptanedioate [extracellular space] ⇌ L-alanine-D-glutamate-meso-2,6-diaminoheptanedioate [periplasm] | several | - | GDFGGECI_03740 or GDFGGECI_04365 or GDFGGECI_00114 or GDFGGECI_01015 | -
Tripeptide (LalaDgluMdap) transport via ABC system (periplasm) | L-alanine-D-glutamate-meso-2,6-diaminoheptanedioate [periplasm] + ATP(4-) [cytosol] + water [cytosol] → L-alanine-D-glutamate-meso-2,6-diaminoheptanedioate [cytosol] + ADP(3-) [cytosol] + hydron [cytosol] + hydrogenphosphate [cytosol] | several | - | (GDFGGECI_04736 and GDFGGECI_04738 and GDFGGECI_04735 and GDFGGECI_00097 and GDFGGECI_04737) or (GDFGGECI_00976 and GDFGGECI_00979 and GDFGGECI_00977 and GDFGGECI_00978) or (GDFGGECI_04736 and GDFGGECI_04738 and GDFGGECI_04737 and GDFGGECI_04735 and GDFGGECI_04734) | -
GlcNAc-anhMurNAc transport via diffusion (extracellular to periplasm) | N-Acetyl-D-glucosamine(anhydrous)N-Acetylmuramic acid [extracellular space] ⇌ N-Acetyl-D-glucosamine(anhydrous)N-Acetylmuramic acid [periplasm] | several | - | GDFGGECI_03740 or GDFGGECI_04365 or GDFGGECI_00114 or GDFGGECI_01015 | -
Transport (cytoplasm to periplasm) | Undecaprenyl phosphate-4-amino-4-deoxy-L-arabinose [cytosol] → Undecaprenyl phosphate-4-amino-4-deoxy-L-arabinose [periplasm] | several | - | GDFGGECI_01058 and GDFGGECI_01057 | -
2-Acyl-sn-glycero-3-phosphoethanolamine (n-C12:0) transporter via facilitated diffusion (periplasm) | 2-Acyl-sn-glycero-3-phosphoethanolamine (n-C12:0) [periplasm] → 2-Acyl-sn-glycero-3-phosphoethanolamine (n-C12:0) [cytosol] | several | - | GDFGGECI_01599 | -
2-Acyl-sn-glycero-3-phosphatidate (n-C12:0) transporter via facilitated diffusion (periplasm) | 2-dodecanoyl-sn-glycerol 3-phosphate [periplasm] → 2-dodecanoyl-sn-glycerol 3-phosphate [cytosol] | several | - | GDFGGECI_01599 | -
2-Acyl-sn-glycero-3-phosphoglycerol (n-C18:0) transporter via facilitated diffusion (periplasm) | 2-Acyl-sn-glycero-3-phosphoglycerol (n-C18:0) [periplasm] → 2-Acyl-sn-glycero-3-phosphoglycerol (n-C18:0) [cytosol] | several | - | GDFGGECI_01599 | -
2-Acyl-sn-glycero-3-phosphoglycerol (n-C14:1) transporter via facilitated diffusion (periplasm) | 2-Acyl-sn-glycero-3-phosphoglycerol (n-C14:1) [periplasm] → 2-Acyl-sn-glycero-3-phosphoglycerol (n-C14:1) [cytosol] | several | - | GDFGGECI_01599 | -
2-Acyl-sn-glycero-3-phosphoglycerol (n-C16:1) transporter via facilitated diffusion (periplasm) | 2-Acyl-sn-glycero-3-phosphoglycerol (n-C16:1) [periplasm] → 2-Acyl-sn-glycero-3-phosphoglycerol (n-C16:1) [cytosol] | several | - | GDFGGECI_01599 | -
2-Acyl-sn-glycero-3-phosphoglycerol (n-C18:1) transporter via facilitated diffusion (periplasm) | 2-Acyl-sn-glycero-3-phosphoglycerol (n-C18:1) [periplasm] → 2-Acyl-sn-glycero-3-phosphoglycerol (n-C18:1) [cytosol] | several | - | GDFGGECI_01599 | -
Phosphatidylglycerol transport via ABC system (n-C16:1, periplasm) | ATP(4-) [cytosol] + water [cytosol] + Phosphatidylglycerol (dihexadec-9-enoyl, n-C16:1) [cytosol] → ADP(3-) [cytosol] + hydron [cytosol] + Phosphatidylglycerol (dihexadec-9-enoyl, n-C16:1) [periplasm] + hydrogenphosphate [cytosol] | several | - | GDFGGECI_04350 | -
Phosphatidylglycerophosphate transport via ABC system (n-C12:0, periplasm) | ATP(4-) [cytosol] + water [cytosol] + Phosphatidylglycerophosphate (didodecanoyl, n-C12:0) [cytosol] → ADP(3-) [cytosol] + hydron [cytosol] + Phosphatidylglycerophosphate (didodecanoyl, n-C12:0) [periplasm] + hydrogenphosphate [cytosol] | several | - | GDFGGECI_04350 | -